new_model_v2 (LewisLabUCSD/celegans_reconciliation): ala,asp,glu metabolism
Organism: an organism or community that the file does not name
20 reactions and 19 genes.

1. Succinate-semialdehyde dehydrogenase, EC 1.2.1.24
   H2O + Nicotinamide adenine dinucleotide + Succinic semialdehyde <-> 2 H+ + Nicotinamide adenine dinucleotide - reduced + Succinate  (cytosol)
   Genes: F45H10.1
   Note: proteins: F45H10.1

2. Glutaminase, EC 3.5.1.2
   H2O + L-Glutamine <-> H+ + L-Glutamate + ammonia  (mitochondrion)
   Genes: DH11.1
   Note: proteins: DH11.1

3. glutamate dehydrogenase, EC 1.4.1.2
   Nicotinamide adenine dinucleotide + H2O + L-Glutamate <-> Nicotinamide adenine dinucleotide - reduced + 2 H+ + 2-Oxoglutarate + ammonia  (mitochondrion)
   Genes: ZK829.4
   Note: proteins: ZK829.4

4. Alanine aminotransferase, EC 2.6.1.2
   2-Oxoglutarate + L-Alanine <-> Pyruvate + L-Glutamate  (mitochondrion)
   Genes: C32F10.8
   Note: proteins: MONOMER909-4504

5. Glutamate decarboxylase, EC 4.1.1.15
   H+ + L-Glutamate <-> CO2 + 4-Aminobutanoate  (mitochondrion)
   Genes: Y37D8A.23
   Note: proteins: MONOMER909-2528

6. RXN_6902_m, EC 2.6.1.19
   Pyruvate + 4-Aminobutanoate <-> Succinic semialdehyde + L-Alanine  (mitochondrion)
   Genes: K04D7.3
   Note: proteins: K04D7.3

7. Succinate-semialdehyde dehydrogenase, EC 1.2.1.24
   Nicotinamide adenine dinucleotide + H2O + Succinic semialdehyde <-> Nicotinamide adenine dinucleotide - reduced + 2 H+ + Succinate  (mitochondrion)
   Genes: F45H10.1
   Note: proteins: F45H10.1

8. 4-aminobutyrate aminotransferase, EC 2.6.1.19
   2-Oxoglutarate + 4-Aminobutanoate <-> Succinic semialdehyde + L-Glutamate  (mitochondrion)
   Genes: K04D7.3
   Note: proteins: K04D7.3

9. glutamate dehydrogenase (NADP+), EC 1.4.1.4
   H2O + Nicotinamide adenine dinucleotide phosphate + L-Glutamate <-> 2 H+ + 2-Oxoglutarate + Nicotinamide adenine dinucleotide phosphate - reduced + ammonia  (mitochondrion)
   Genes: ZK829.4
   Note: proteins: ZK829.4

10. glutamate dehydrogenase, EC 1.4.1.2
   H2O + Nicotinamide adenine dinucleotide + L-Glutamate <-> 2 H+ + Nicotinamide adenine dinucleotide - reduced + 2-Oxoglutarate + ammonia  (cytosol)
   Genes: ZK829.4
   Note: proteins: ZK829.4

11. glutamate synthase (NADH), EC 1.4.1.14
   Nicotinamide adenine dinucleotide + 2 L-Glutamate <-> H+ + Nicotinamide adenine dinucleotide - reduced + 2-Oxoglutarate + L-Glutamine  (cytosol)
   Genes: W07E11.1
   Note: proteins: W07E11.1

12. glutamate synthase (NADPH), EC 1.4.1.13
   H+ + Nicotinamide adenine dinucleotide phosphate - reduced + 2-Oxoglutarate + L-Glutamine -> Nicotinamide adenine dinucleotide phosphate + 2 L-Glutamate  (cytosol)
   Genes: W07E11.1
   Note: proteins: W07E11.1

13. Glutamate--ammonia ligase, EC 6.3.1.2
   ATP + L-Glutamate + ammonia -> ADP + H+ + Phosphate + L-Glutamine  (cytosol)
   Genes: (Y105C5B.28) or (C45B2.5) or (F26D10.10) or (C28D4.3) or (K03H1.1) or (K03H1.1) or (K03H1.1)
   Note: proteins: MONOMER909-1762, C45B2.5, F26D10.10, C28D4.3, K03H1.1

14. asparagine synthetase (glutamine-hydrolysing), EC 6.3.5.4
   ATP + H2O + L-Glutamine + L-Aspartate -> 2 H+ + AMP + Diphosphate + L-Glutamate + L-Asparagine  (cytosol)
   Genes: (M02D8.4) or (F25G6.6)
   Note: proteins: MONOMER909-479, F25G6.6

15. Asparaginase, EC 3.5.1.1
   H2O + L-Asparagine <-> H+ + L-Aspartate + ammonia  (cytosol)
   Genes: C27A7.5
   Note: proteins: MONOMER909-1255

16. aspartate racemase, EC 5.1.1.13
   L-Aspartate -> D-Aspartate  (cytosol)

17. D-aspartate oxidase, EC 1.4.3.1
   H2O + D-Aspartate + O2 -> H+ + Oxaloacetate + Hydrogen peroxide + ammonia  (cytosol)
   Genes: (C47A10.5) or (F18E3.7)
   Note: proteins: C47A10.5, MONOMER909-1480

18. Alanine aminotransferase, EC 2.6.1.2
   2-Oxoglutarate + L-Alanine <-> Pyruvate + L-Glutamate  (cytosol)
   Genes: C32F10.8
   Note: proteins: MONOMER909-4504

19. Glutaminase, EC 3.5.1.2
   H2O + L-Glutamine <-> H+ + L-Glutamate + ammonia  (cytosol)
   Genes: (C09F9.3) or (DH11.1) or (F30F8.2)
   Note: proteins: MONOMER909-3229, DH11.1, F30F8.2

20. glutamate dehydrogenase (NADP+), EC 1.4.1.4
   H2O + Nicotinamide adenine dinucleotide phosphate + L-Glutamate <-> 2 H+ + Nicotinamide adenine dinucleotide phosphate - reduced + 2-Oxoglutarate + ammonia  (cytosol)
   Genes: ZK829.4
   Note: proteins: ZK829.4